Alternate Carbon Metabolism in Escherichia coli (genome 562.61704) (part 1 of 2)
Subsystem of BiGGr 562_61704, a genome-scale metabolic model of Escherichia coli (genome 562.61704). It holds 208 reactions and 207 genes.
The model file names no subsystems; reactions are grouped by the subsystem or pathway that their identifiers have in BiGG, VMH, KEGG or MetaCyc, so a group may be only a fragment of its pathway.

1. phosphopentomutase (PPM), EC 5.4.2, 5.4.2.2, 5.4.2.7
   alpha-D-ribose 1-phosphate(2-) <-> D-ribofuranose 5-phosphate(2-)  (cytosol)
   Genes: DLCMBDNF_04083
   Rhea 18793

2. ribose 5-phosphate phosphatase (R5PP)
   H2O + D-ribofuranose 5-phosphate(2-) -> phosphate + D-ribofuranose  (cytosol)
   Genes: DLCMBDNF_03248 or DLCMBDNF_01162 or DLCMBDNF_03398 or DLCMBDNF_01611 or DLCMBDNF_00006
   Rhea 29471

3. ribokinase (RBK), EC 2.7.1.15
   ATP(4-) + D-ribofuranose -> ADP(3-) + hydron + D-ribofuranose 5-phosphate(2-)  (cytosol)
   Genes: DLCMBDNF_04851
   Rhea 13697

4. Propionate kinase (PPAKr), EC 2.7.2.15
   ADP(3-) + propanoyl phosphate(2-) <-> ATP(4-) + propionate  (cytosol)
   Genes: DLCMBDNF_00645
   Rhea 23148

5. xylulokinase (XYLK), EC 2.7.1.17
   ATP(4-) + D-xylulose -> ADP(3-) + hydron + D-xylulose 5-phosphate(2-)  (cytosol)
   Genes: DLCMBDNF_04005 or DLCMBDNF_00205
   Rhea 10964

6. galactokinase (GALKr), EC 2.7.1.6
   ATP(4-) + alpha-D-galactose <-> ADP(3-) + alpha-D-galactose 1-phosphate(2-) + hydron  (cytosol)
   Genes: DLCMBDNF_03317
   Rhea 13553

7. UDPglucose--hexose-1-phosphate uridylyltransferase (UGLT), EC 2.7.7.12
   alpha-D-galactose 1-phosphate(2-) + UDP-alpha-D-glucose(2-) <-> D-glucopyranose 1-phosphate(2-) + UDP-alpha-D-galactose(2-)  (cytosol)
   Genes: DLCMBDNF_03316

8. phosphoglucomutase (PGMT), EC 5.4.2.2, 5.4.2.5, 5.4.2.8
   D-glucopyranose 1-phosphate(2-) <-> D-glucopyranose 6-phosphate(2-)  (cytosol)
   Genes: DLCMBDNF_01162 or DLCMBDNF_03384 or DLCMBDNF_02716

9. alpha,alpha-trehalose-phosphate synthase (UDP-forming) (TRE6PS), EC 2.4.1.15
   D-glucopyranose 6-phosphate(2-) + UDP-alpha-D-glucose(2-) -> hydron + alpha,alpha-trehalose 6-phosphate(2-) + UDP(3-)  (cytosol)
   Genes: DLCMBDNF_02126
   Rhea 18889

10. Cinnamate dioxygenase (CINNDO), EC 1.14.12.19
   trans-cinnamate + hydron + NADH(2-) + dioxygen -> (E)-3-[(5S,6R)-5,6-dihydroxycyclohexa-1,3-dienyl]acrylate + NAD(1-)  (cytosol)
   Genes: DLCMBDNF_01277 and DLCMBDNF_01281 and DLCMBDNF_01279 and DLCMBDNF_01280
   Rhea 25058

11. 2,3-dihydroxycinnamate dehydrogenase (DHCIND), EC 1.3.1.87
   (E)-3-[(5S,6R)-5,6-dihydroxycyclohexa-1,3-dienyl]acrylate + NAD(1-) -> trans-caffeate + hydron + NADH(2-)  (cytosol)
   Genes: DLCMBDNF_01278

12. 2,3-dihydroxycinnamate 1,2-dioxygenase (DHCINDO), EC 1.13.11.16
   trans-caffeate + dioxygen -> hydron + 2-hydroxy-6-oxonona-2,4,7-trienedioate  (cytosol)
   Genes: DLCMBDNF_03697

13. lacaldehyde reductase (S-propane-1,2-diol forming) (LCARS), EC 1.1.1.77
   hydron + (S)-lactaldehyde + NADH(2-) <-> (S)-propane-1,2-diol + NAD(1-)  (cytosol)
   Genes: DLCMBDNF_01046
   Rhea 15933

14. aldehyde dehydrogenase (butanal, NAD) (ALDD4)
   butanal + H2O + NAD(1-) -> butyrate + 2 hydron + NADH(2-)  (cytosol)
   Rhea 69088

15. Acetyl-CoA:butyrate-CoA transferase (BUTCT), EC 2.8.3.8
   acetyl-CoA(4-) + butyrate -> acetate + butyryl-CoA(4-)  (cytosol)
   Genes: GAP
   Rhea 30071

16. alcohol dehydrogenase (glycerol) (ALCD19), EC 1.1.1.21, 1.1.1.72
   D-glyceraldehyde + hydron + NADH(2-) <-> glycerol + NAD(1-)  (cytosol)
   Genes: DLCMBDNF_02582 or DLCMBDNF_02795
   Rhea 30027

17. glycerol kinase (GLYK), EC 2.7.1.30
   ATP(4-) + glycerol -> ADP(3-) + sn-glycerol 3-phosphate(2-) + hydron  (cytosol)
   Genes: DLCMBDNF_04670
   Rhea 21644

18. glycerol-3-phosphatase (G3PT), EC 3.1.3.2, 3.1.3.21
   sn-glycerol 3-phosphate(2-) + H2O -> glycerol + phosphate  (cytosol)
   Genes: DLCMBDNF_03248 or DLCMBDNF_03398
   Rhea 66372

19. Glycerol dehydrogenase (GLYCDx), EC 1.1.1.6
   glycerol + NAD(1-) -> dihydroxyacetone + hydron + NADH(2-)  (cytosol)
   Genes: DLCMBDNF_04647
   Rhea 13769

20. Dihydroxyacetone phosphotransferase (DHAPT), EC 2.7.1.121
   dihydroxyacetone + phosphonatoenolpyruvate -> glycerone phosphate(2-) + pyruvate  (cytosol)
   Genes: DLCMBDNF_02836 and DLCMBDNF_02838 and DLCMBDNF_01399 and DLCMBDNF_01400 and DLCMBDNF_02837
   Rhea 18381

21. Rhamnulose-1-phosphate aldolase (RMPA), EC 4.1.2.19
   L-rhamnulose 1-phosphate(2-) <-> glycerone phosphate(2-) + (S)-lactaldehyde  (cytosol)
   Genes: DLCMBDNF_04693
   Rhea 19689

22. Tagatose-bisphosphate aldolase (TGBPA), EC 4.1.2.40
   D-tagatofuranose 1,6-bisphosphate(4-) <-> glycerone phosphate(2-) + glyceraldehyde 3-phosphate(2-)  (cytosol)
   Genes: (DLCMBDNF_00631 and DLCMBDNF_00624) or (DLCMBDNF_01796 and DLCMBDNF_01795)

23. glycerol-3-phosphate dehydrogenase (NADP) (G3PD2), EC 1.1.1.94
   sn-glycerol 3-phosphate(2-) + NADP(3-) <-> glycerone phosphate(2-) + hydron + NADPH(4-)  (cytosol)
   Genes: DLCMBDNF_00125
   Rhea 11096

24. L-fuculose 1-phosphate aldolase (FCLPA), EC 4.1.2.17
   L-fuculose 1-phosphate(2-) <-> glycerone phosphate(2-) + (S)-lactaldehyde  (cytosol)
   Genes: DLCMBDNF_01112 or DLCMBDNF_01045
   Rhea 12933

25. alkaline phosphatase (ALKP), EC 3.1.3, 3.1.3.1, 3.1.3.2
   glycerone phosphate(2-) + H2O -> dihydroxyacetone + phosphate  (cytosol)
   Genes: DLCMBDNF_01162
   Rhea 51728

26. lactaldehyde dehydrogenase (LCADi), EC 1.2.1.22
   H2O + (S)-lactaldehyde + NAD(1-) -> 2 hydron + (S)-lactate + NADH(2-)  (cytosol)
   Genes: DLCMBDNF_02651
   Rhea 14277

27. sorbitol-6-phosphate dehydrogenase (SBTPD), EC 1.1.1.140
   NAD(1-) + D-glucitol 6-phosphate(2-) <-> beta-D-fructofuranose 6-phosphate(2-) + hydron + NADH(2-)  (cytosol)
   Genes: DLCMBDNF_01146
   Rhea 19837

28. mannose-6-phosphate isomerase (MAN6PI), EC 5.3.1.8
   alpha-D-mannose 6-phosphate(2-) <-> beta-D-fructofuranose 6-phosphate(2-)  (cytosol)
   Genes: DLCMBDNF_02419

29. mannitol-1-phosphate 5-dehydrogenase (M1PD), EC 1.1.1.17
   D-mannitol 1-phosphate(2-) + NAD(1-) <-> beta-D-fructofuranose 6-phosphate(2-) + hydron + NADH(2-)  (cytosol)
   Genes: DLCMBDNF_00136
   Rhea 19661

30. D-fructose 6-phosphate phosphatase (F6PP)
   beta-D-fructofuranose 6-phosphate(2-) + H2O -> beta-D-fructofuranose + phosphate  (cytosol)
   Genes: DLCMBDNF_03248 or DLCMBDNF_00006 or DLCMBDNF_01162 or DLCMBDNF_01611 or DLCMBDNF_04774

31. xylose isomerase (XYLI2), EC 5.3.1.5
   D-glucopyranose <-> beta-D-fructofuranose  (cytosol)
   Genes: DLCMBDNF_00204

32. hexokinase (D-fructose:ATP) (HEX7), EC 2.7.1.1, 2.7.1.4
   ATP(4-) + beta-D-fructofuranose -> ADP(3-) + beta-D-fructofuranose 6-phosphate(2-) + hydron  (cytosol)
   Genes: DLCMBDNF_03658

33. Allulose 6-phosphate epimerase (ALLULPE), EC 5.1.3, 5.1.3.-
   D-psicose 6-phosphate(2-) <-> beta-D-fructofuranose 6-phosphate(2-)  (cytosol)
   Genes: DLCMBDNF_04494

34. Galactitol-1-phosphate dehydrogenase (GLTPD), EC 1.1.1.251, 1.1.1.
   galactitol 1-phosphate(2-) + NAD(1-) <-> hydron + NADH(2-) + D-tagatopyranose 1-phosphate(2-)  (cytosol)
   Genes: DLCMBDNF_01800

35. Mannonate oxidoreductase (MANAO), EC 1.1.1.57
   D-mannonate + NAD(1-) <-> D-fructofuranuronate + hydron + NADH(2-)  (cytosol)
   Genes: DLCMBDNF_02510

36. glucuronate isomerase (D-glucuronate) (GUI1), EC 5.3.1.12
   D-glucopyranuronate <-> D-fructofuranuronate  (cytosol)
   Genes: DLCMBDNF_00670
   Rhea 13049

37. tagaturonate reductase (TAGURr), EC 1.1.1.58
   D-altronate + NAD(1-) <-> hydron + NADH(2-) + D-tagaturonate  (cytosol)
   Genes: DLCMBDNF_02538
   Rhea 17813

38. 2-dehydro-L-gulonate reductase (NADH) (2DGULRx)
   2-dehydro-L-idonate + hydron + NADH(2-) -> L-idonate + NAD(1-)  (cytosol)
   Genes: DLCMBDNF_00216
   Rhea 27818

39. L-idonate 5-dehydrogenase (IDOND), EC 1.1.1.264, 1.1.1.366
   5-dehydro-D-gluconate + hydron + NADH(2-) <-> L-idonate + NAD(1-)  (cytosol)
   Genes: GAP
   Rhea 21172

40. 2,3-dihydroxyphenylpropionate dehydrogenase (DHPPD), EC 1.3.1.87
   3-(cis-5,6-dihydroxycyclohexa-1,3-dienyl)propanoate + NAD(1-) -> 3-(2,3-dihydroxyphenyl)propanoate + hydron + NADH(2-)  (cytosol)
   Genes: DLCMBDNF_01278
   Rhea 25062

41. 2,3-dihydroxypheylpropionate 1,2-dioxygenase (HPPPNDO), EC 1.13.11.16
   3-(2,3-dihydroxyphenyl)propanoate + dioxygen -> hydron + 2-hydroxy-6-oxonona-2,4-dienedioate  (cytosol)
   Genes: DLCMBDNF_03697

42. 2,5-diketo-D-gluconate reductase (NADPH) (DKGLCNR2y), EC 1.1.1, 1.1.1.215
   2,5-didehydro-D-gluconate + hydron + NADPH(4-) -> 5-dehydro-D-gluconate + NADP(3-)  (cytosol)
   Genes: DLCMBDNF_00216
   Rhea 27634

43. 5-keto-D-gluconate 5-reductase (5DKGR)
   D-gluconate + NAD(1-) <-> 5-dehydro-D-gluconate + hydron + NADH(2-)  (cytosol)
   Genes: DLCMBDNF_01002
   Rhea 23940

44. L-indonate 5-dehydrogenase (NADP) (IDOND2), EC 1.1.1.264
   5-dehydro-D-gluconate + hydron + NADPH(4-) -> L-idonate + NADP(3-)  (cytosol)
   Genes: GAP
   Rhea 21176

45. aldehyde dehydrogenase (acetaldehyde, NADP) (ALDD2y), EC 1.2.1.-, 1.2.1.4, 1.2.1.5
   acetaldehyde + H2O + NADP(3-) -> acetate + 2 hydron + NADPH(4-)  (cytosol)
   Genes: DLCMBDNF_00180 or DLCMBDNF_00745 or DLCMBDNF_00751 or DLCMBDNF_03558
   Rhea 25298

46. 2-dehydro-L-gulonate reductase (NADPH) (2DGULRy)
   2-dehydro-L-idonate + hydron + NADPH(4-) -> L-idonate + NADP(3-)  (cytosol)
   Genes: DLCMBDNF_00216
   Rhea 29839

47. gamma-glutamyl-gamma aminobutyric acid dehydrogenase (GGGABADr), EC 1.2.1.-
   gamma-glutamyl-gamma-aminobutyraldehyde + H2O + NADP(3-) <-> 4-(L-gamma-glutamylamino)butanoate + 2 hydron + NADPH(4-)  (cytosol)
   Genes: DLCMBDNF_02733
   Rhea 28410

48. gamma-glutamyl-gamma-aminobutyric acid hydrolase (GGGABAH), EC 3.5.1.94
   4-(L-gamma-glutamylamino)butanoate + H2O -> gamma-aminobutyric acid + L-glutamate(1-)  (cytosol)
   Genes: DLCMBDNF_02735
   Rhea 19737

49. gamma glutamyl putrescine synthase (GGPTRCS), EC 6.3.1.11
   ATP(4-) + L-glutamate(1-) + 1,4-butanediammonium -> ADP(3-) + gamma-L-glutamylputrescinium(1+) + hydron + phosphate  (cytosol)
   Genes: DLCMBDNF_02736
   Rhea 13633

50. gamma glutamyl putrescine oxidase (GGPTRCO)
   gamma-L-glutamylputrescinium(1+) + H2O + dioxygen -> gamma-glutamyl-gamma-aminobutyraldehyde + hydrogen peroxide + ammonium  (cytosol)
   Genes: DLCMBDNF_02732
   Rhea 28414

51. Hydroxypyruvate reductase (NADPH) (HPYRRy), EC 1.1.1, 1.1.1.79, 1.1.1.81
   hydron + 3-hydroxypyruvate + NADPH(4-) -> D-glycerate + NADP(3-)  (cytosol)
   Genes: DLCMBDNF_02981 or DLCMBDNF_00216
   Rhea 18657

52. aldehyde dehydrogenase (propanal, NADP) (ALDD3y)
   H2O + NADP(3-) + propanal -> 2 hydron + NADPH(4-) + propionate  (cytosol)
   Genes: DLCMBDNF_00180 or DLCMBDNF_00745
   Rhea 27918

53. 3-keto-L-gulonate 6-phosphate decarboxylase (KG6PDC), EC 4.1.1.85
   3-dehydro-L-gulonate 6-phosphate + hydron -> CO2 + L-xylulose 5-phosphate(2-)  (cytosol)
   Genes: DLCMBDNF_04319 or DLCMBDNF_00188
   Rhea 14353

54. L-xylulose 5-phosphate 3-epimerase (X5PL3E), EC 5.-.-.-, 5.1.3.22
   L-xylulose 5-phosphate(2-) -> L-ribulose 5-phosphate(2-)  (cytosol)
   Genes: DLCMBDNF_04318 or DLCMBDNF_00187
   Rhea 18497

55. L-ribulose-phosphate 4-epimerase (RBP4E), EC 5.1.3.4
   L-ribulose 5-phosphate(2-) <-> D-xylulose 5-phosphate(2-)  (cytosol)
   Genes: DLCMBDNF_04007 or DLCMBDNF_04317 or DLCMBDNF_00186
   Rhea 22368

56. 2,3 dioxo-L-gulonate reductase (DOGULNR), EC 1.1.1.130
   2,3-diketogulonate + hydron + NADH(2-) -> 3-dehydro-L-gulonate + NAD(1-)  (cytosol)
   Genes: DLCMBDNF_00194
   Rhea 21924

57. 3-keto-L-gulonate kinase (3KGK), EC 2.7.1.53
   3-dehydro-L-gulonate + ATP(4-) -> 3-dehydro-L-gulonate 6-phosphate + ADP(3-) + hydron  (cytosol)
   Genes: DLCMBDNF_00189
   Rhea 28222

58. 2,5-diketo-D-gluconate reductase (DKGLCNR1)
   2,5-didehydro-D-gluconate + hydron + NADPH(4-) -> 2-dehydro-L-idonate + NADP(3-)  (cytosol)
   Genes: DLCMBDNF_00744 or DLCMBDNF_03863
   Rhea 35111

59. 2-Dehydro-L-gulonate reductase to gluconate (NADH) (2DGULRGx)
   2-dehydro-L-idonate + hydron + NADH(2-) -> D-gluconate + NAD(1-)  (cytosol)
   Genes: DLCMBDNF_00216

60. ureidoglycolate dehydrogenase (URDGLYCD), EC 1.1.1.154, 1.1.1.350
   NAD(1-) + (-)-ureidoglycolate -> hydron + NADH(2-) + oxalurate  (cytosol)
   Genes: DLCMBDNF_03533
   Rhea 15329

61. 3-(3-hydroxy-phenyl)propionate hydroxylase (3HPPPNH), EC 1.14.13.127
   3-(3-hydroxyphenyl)propanoate + hydron + NADH(2-) + dioxygen -> 3-(2,3-dihydroxyphenyl)propanoate + H2O + NAD(1-)  (cytosol)
   Genes: DLCMBDNF_03698
   Rhea 24785

62. malate decarboxylating oxidoreductase (decarboxylating) (MALDDH), EC 1.1.1.83
   (R)-malate(2-) + NAD(1-) -> CO2 + NADH(2-) + pyruvate  (cytosol)
   Genes: DLCMBDNF_02223
   Rhea 18365

63. Hydroxypyruvate reductase (NADH) (HPYRRx), EC 1.1.1.26, 1.1.1.29, 1.1.1.81
   hydron + 3-hydroxypyruvate + NADH(2-) -> D-glycerate + NAD(1-)  (cytosol)
   Genes: DLCMBDNF_02981 or DLCMBDNF_00216
   Rhea 17905

64. L-galactonate oxidoreductase (GALCTLO), EC 1.1.1.
   L-galactonate + NAD(1-) -> hydron + NADH(2-) + D-tagaturonate  (cytosol)
   Genes: DLCMBDNF_04110
   Rhea 30183

65. Phenylpropanoate Dioxygenase (PPPNDO), EC 1.14.12.19
   hydron + NADH(2-) + dioxygen + 3-phenylpropionate -> 3-(cis-5,6-dihydroxycyclohexa-1,3-dienyl)propanoate + NAD(1-)  (cytosol)
   Genes: DLCMBDNF_01277 and DLCMBDNF_01281 and DLCMBDNF_01279 and DLCMBDNF_01280
   Rhea 20357

66. aldehyde dehydrogenase (phenylacetaldehyde, NAD) (ALDD19xr), EC 1.2.1.39, 1.2.1.5
   H2O + NAD(1-) + phenylacetaldehyde <-> 2 hydron + NADH(2-) + phenylacetate  (cytosol)
   Genes: DLCMBDNF_02676
   Rhea 21392

67. 3-hydroxycinnamate hydroxylase (3HCINNMH), EC 1.14.13.127
   trans-3-coumarate + hydron + NADH(2-) + dioxygen -> trans-caffeate + H2O + NAD(1-)  (cytosol)
   Genes: DLCMBDNF_03698

68. 7-?-hydroxysteroid dehydrogenase (CHOLID)
   Cholate c + NAD(1-) -> 3alpha,12alpha-dihydroxy-7-oxo-5beta-cholanate + hydron + NADH(2-)  (cytosol)
   Genes: DLCMBDNF_02412
   Rhea 19409

69. Propane-1,2-diol:NADP+ 1-oxidoreductase (PPDOy), EC 1.1.1
   hydron + (R)-lactaldehyde + NADPH(4-) -> (R)-propane-1,2-diol + NADP(3-)  (cytosol)
   Genes: DLCMBDNF_03719

70. oxepin-CoA hydrolase/ 3-oxo-5,6-dehydrosuberyl-CoA semialdehyde dehydrogenase (NADP+) (OXCOAHDH)
   2-oxepin-2(3H)-ylideneacetyl-CoA(4-) + 2 H2O + NADP(3-) -> 3-oxo-5,6-dehydrosuberyl-CoA(5-) + 2 hydron + NADPH(4-)  (cytosol)
   Genes: DLCMBDNF_02674
   Rhea 34875

71. 3-oxo-5,6-dehydrosuberyl-CoA thiolase (OXDHCOAT), EC 2.3.1.223
   3-oxo-5,6-dehydrosuberyl-CoA(5-) + coenzyme A(4-) -> 2,3-didehydroadipoyl-CoA(5-) + acetyl-CoA(4-)  (cytosol)
   Genes: DLCMBDNF_02664 and DLCMBDNF_02667
   Rhea 34799

72. 2,3-dehydroadipyl-CoA hydratase (DHACOAH), EC 4.2.1.17
   2,3-didehydroadipoyl-CoA(5-) + H2O <-> (3S)-hydroxyadipyl-CoA(5-)  (cytosol)
   Genes: DLCMBDNF_02668

73. 3-hydroxyadipyl-CoA dehydrogenase (NAD+) (HADPCOADH3), EC 1.1.1.157, 1.1.1.35
   (3S)-hydroxyadipyl-CoA(5-) + NAD(1-) <-> hydron + NADH(2-) + 3-oxoadipyl-CoA(5-)  (cytosol)
   Genes: DLCMBDNF_02666
   Rhea 34851

74. Methylmalonyl-CoA decarboxylase (MMCD), EC 4.1.1.41, 4.1.1.9
   hydron + (S)-methylmalonyl-CoA(5-) -> CO2 + propionyl-CoA(4-)  (cytosol)
   Genes: DLCMBDNF_00914
   Rhea 61340

75. Propanoyl-CoA: succinate CoA-transferase (PPCSCT), EC 2.8.3.1
   propionyl-CoA(4-) + succinate(2-) -> propionate + succinyl-CoA(5-)  (cytosol)
   Genes: DLCMBDNF_00913
   Rhea 28010

76. acetate-CoA ligase (ADP-forming) (ACCOAL), EC 6.2.1.13
   ATP(4-) + coenzyme A(4-) + propionate -> ADP(3-) + phosphate + propionyl-CoA(4-)  (cytosol)
   Genes: DLCMBDNF_04512 or DLCMBDNF_03710
   Rhea 29843

77. Phosphate acetyltransferase (PTA2), EC 2.3.1.222, 2.3.1.8
   phosphate + propionyl-CoA(4-) -> coenzyme A(4-) + propanoyl phosphate(2-)  (cytosol)
   Genes: DLCMBDNF_01607
   Rhea 28046

78. phenylacetate-CoA ligase (PACCOAL), EC 6.2.1.30
   ATP(4-) + coenzyme A(4-) + phenylacetate -> adenosine 5'-monophosphate(2-) + phenylacetyl-CoA(4-) + diphosphate(3-)  (cytosol)
   Genes: DLCMBDNF_02663
   Rhea 20956

79. phenylacetyl-CoA thioesterase (PACOAT)
   H2O + phenylacetyl-CoA(4-) -> coenzyme A(4-) + hydron + phenylacetate  (cytosol)
   Genes: DLCMBDNF_02665
   Rhea 70427

80. maltose O-acetyltransferase (MALTATr), EC 2.3.1.79
   acetyl-CoA(4-) + maltose <-> 1-O-acetylmaltose + coenzyme A(4-)  (cytosol)
   Genes: DLCMBDNF_03592
   Rhea 10456

81. D-glucose O-acetyltransferase (GLCATr), EC 2.3.1.79
   acetyl-CoA(4-) + D-glucopyranose <-> 6-O-acetyl-beta-D-glucose + coenzyme A(4-)  (cytosol)
   Genes: DLCMBDNF_03592

82. 2-Oxobutanoate formate lyase (OBTFL), EC 2.3.1, 2.3.1.54
   2-oxobutanoate + coenzyme A(4-) -> formate + propionyl-CoA(4-)  (cytosol)
   Genes: (DLCMBDNF_03135 and DLCMBDNF_03134 and DLCMBDNF_01240) or (DLCMBDNF_03135 and DLCMBDNF_03134) or (DLCMBDNF_03135 and DLCMBDNF_00646)
   Rhea 28054

83. Formyl-CoA Transferase (FORCT), EC 2.8.3.16
   formyl-CoA(4-) + oxalate(2-) <-> formate + oxalyl-CoA(5-)  (cytosol)
   Genes: DLCMBDNF_01440
   Rhea 16545

84. Oxalyl-CoA decarboxylase (OXCDC), EC 4.1.1.8
   hydron + oxalyl-CoA(5-) -> CO2 + formyl-CoA(4-)  (cytosol)
   Genes: DLCMBDNF_01441
   Rhea 19333

85. 2-methylcitrate synthase (MCITS), EC 2.3.3.5
   H2O + oxaloacetate(2-) + propionyl-CoA(4-) -> 2-methylcitrate(3-) + coenzyme A(4-) + hydron  (cytosol)
   Genes: DLCMBDNF_03712
   Rhea 57492

86. 2-methylcitrate dehydratase (MCITD), EC 4.2.1.79
   2-methylcitrate(3-) -> (Z)-but-2-ene-1,2,3-tricarboxylate + H2O  (cytosol)
   Genes: DLCMBDNF_03711
   Rhea 57496

87. 2-methylisocitrate dehydratase (MICITDr), EC 4.2.1.99
   (Z)-but-2-ene-1,2,3-tricarboxylate + H2O <-> (2S,3R)-3-hydroxybutane-1,2,3-tricarboxylate  (cytosol)
   Genes: DLCMBDNF_03953
   Rhea 17941

88. methylisocitrate lyase (MCITL2), EC 4.1.3.30
   (2S,3R)-3-hydroxybutane-1,2,3-tricarboxylate <-> pyruvate + succinate(2-)  (cytosol)
   Genes: DLCMBDNF_03713
   Rhea 16809

89. 2-dehydro-3-deoxy-6-phosphogalactonate aldolase (DDPGALA), EC 4.1.2.21, 4.1.2.55
   6-phosphonato-2-dehydro-3-deoxy-D-galactate(3-) <-> glyceraldehyde 3-phosphate(2-) + pyruvate  (cytosol)
   Genes: DLCMBDNF_00010

90. Glyceraldehyde-3-phosphate phosphatase (GAPP)
   glyceraldehyde 3-phosphate(2-) + H2O -> D-glyceraldehyde + phosphate  (cytosol)
   Genes: DLCMBDNF_02301

91. 2-dehydro-3-deoxy-D-arabinonate Aldolase (2DDARAA)
   2-dehydro-3-deoxy-D-arabinonate <-> (Z)-1,2-ethenediol + pyruvate  (cytosol)
   Genes: DLCMBDNF_04238

92. 2-keto-3-deoxy-L-rhamnonate aldolase (LKDRA)
   2-dehydro-3-deoxy-L-rhamnonate <-> (S)-lactaldehyde + pyruvate  (cytosol)
   Genes: DLCMBDNF_01653
   Rhea 25784

93. lacaldehyde reductase (S-propane-1,2-diol forming) (LCARSyi)
   hydron + (S)-lactaldehyde + NADPH(4-) -> (S)-propane-1,2-diol + NADP(3-)  (cytosol)
   Genes: DLCMBDNF_03719

94. 1,3-propanediol dehydrogenase (13PPDH2)
   3-hydroxypropanal + hydron + NADPH(4-) <-> propane-1,3-diol + NADP(3-)  (cytosol)
   Genes: DLCMBDNF_00745
   Rhea 35599

95. acrylyl-CoA reductase (PCNO), EC 1.3.1.-, 1.3.1.84
   NADP(3-) + propionyl-CoA(4-) <-> hydron + NADPH(4-) + acryloyl-CoA(4-)  (cytosol)
   Genes: DLCMBDNF_00511
   Rhea 26454

96. 2,5-diketo-D-gluconate reductase (NADH) (DKGLCNR2x)
   2,5-didehydro-D-gluconate + hydron + NADH(2-) -> 5-dehydro-D-gluconate + NAD(1-)  (cytosol)
   Genes: DLCMBDNF_00216
   Rhea 30103

97. 5-dehydro-D-gluconate reductase (5DGLCNR), EC 1.1.1, 1.1.1.69
   5-dehydro-D-gluconate + hydron + NADPH(4-) -> D-gluconate + NADP(3-)  (cytosol)
   Genes: GAP
   Rhea 23936

98. 3-Hydroxypropanal Dehydrogenase (3HPADHi)
   3-hydroxypropanal + H2O + NAD(1-) -> 3-hydroxypropionate + 2 hydron + NADH(2-)  (cytosol)
   Genes: DLCMBDNF_02733
   Rhea 59432

99. 2-Dehydro-L-gulonate reductase to gluconate (NADPH) (2DGULRGy)
   2-dehydro-L-idonate + hydron + NADPH(4-) -> D-gluconate + NADP(3-)  (cytosol)
   Genes: DLCMBDNF_00216

100. NADPH-dependent curcumin reductase (CURR)
   curcumin + hydron + NADPH(4-) -> dihydrocurcumin + NADP(3-)  (cytosol)
   Genes: DLCMBDNF_02616
   Rhea 34819

101. NADPH-dependent dihydrocurcumin reductase (DHCURR)
   dihydrocurcumin + hydron + NADPH(4-) -> NADP(3-) + tetrahydrocurcumin  (cytosol)
   Genes: DLCMBDNF_02616
   Rhea 34811